# De Novo Triacylglycerol Biosynthesis TG(a-21:0/17:0/i-20:0) (SMP0110486, PW111529)

Organism: Bos taurus
Category: Metabolic
Propagated by homology from PW038968

## Summary
A triglyceride (TG, triacylglycerol, TAG, or triacylglyceride) is an ester derived from glycerol and three fatty acids. Triglycerides are the main constituents of body fat in humans and other animals, as well as vegetable fat. They are also present in the blood to enable the bidirectional transference of adipose fat and blood glucose from the liver, and are a major component of human skin oils (Wikipedia). De novo biosynthesis of triglycerides is also known as the phosphatidic acid pathway, and it is mainly associated with the liver and adipose tissue. All membrane-localized enzymes are coloured dark green in the image. First, dihydroxyacetone phosphate (or glycerone phosphate) from glycolysis is used by the cytosolic enzyme glycerol-3-phosphate dehydrogenase [NAD(+)] to synthesize sn-glycerol 3-phosphate. Second, the mitochondrial outer membrane enzyme glycerol-3-phosphate acyltransferase esterifies an acyl-group to the sn-1 position of sn-glycerol 3-phosphate to form 1-acyl-sn-glycerol 3-phosphate (lysophosphatidic acid or LPA). The next three steps are localized to the endoplasmic reticulum membrane. The enzyme 1-acyl-sn-glycerol-3-phosphate acyltransferase converts LPA into phosphatidic acid (1,2-diacyl-sn-glycerol 3-phosphate) by esterifying an acyl-group to the sn-2 position of the glycerol backbone. Next, magnesium-dependent phosphatidate phosphatase catalyzes the conversion of phosphatidic acid into diacylglycerol. Last, the enzyme diacylglycerol O-acyltransferase synthesizes triacylglycerol from diacylglycerol and a fatty acyl-CoA.

## Reactions
1. NADH + Dihydroxyacetone phosphate + Hydrogen Ion => NAD + Glycerol 3-phosphate; catalysed by Glycerol-3-phosphate dehydrogenase [NAD(+)], cytoplasmic (GPD1)
2. Anteisoheneicosanoyl-CoA + Glycerol 3-phosphate => Coenzyme A + LPA(a-21:0/0:0); catalysed by Dihydroxyacetone phosphate acyltransferase (GNPAT)
3. Transport: LPA(a-21:0/0:0) [Mitochondrial Outer Membrane] => LPA(a-21:0/0:0) [Endoplasmic Reticulum Membrane]
4. Heptadecanoyl-CoA + LPA(a-21:0/0:0) => Coenzyme A + PA(a-21:0/17:0); catalysed by 1-acyl-sn-glycerol-3-phosphate acyltransferase alpha (AGPAT1)
5. Water + PA(a-21:0/17:0) => DG(a-21:0/17:0/0:0) + Phosphate; catalysed by Lipin 1 (LPIN1)
6. DG(a-21:0/17:0/0:0) + Isoeicosanoyl-CoA => Coenzyme A + TG(a-21:0/17:0/i-20:0); catalysed by Diacylglycerol O-acyltransferase 1 (DGAT1)

## Linked pathways
Glycolysis via Dihydroxyacetone phosphate

## Proteins
Glycerol-3-phosphate dehydrogenase [NAD(+)], cytoplasmic (GPD1, Q5EA88); Dihydroxyacetone phosphate acyltransferase (GNPAT, A4IF87); Lipin 1 (LPIN1, E1BPE8); Diacylglycerol O-acyltransferase 1 (DGAT1, Q8MK44); 1-acyl-sn-glycerol-3-phosphate acyltransferase alpha (AGPAT1, Q95JH2)

## Metabolites
Anteisoheneicosanoyl-CoA; Coenzyme A; DG(a-21:0/17:0/0:0); Dihydroxyacetone phosphate; Glycerol 3-phosphate; Heptadecanoyl-CoA; Hydrogen Ion; Isoeicosanoyl-CoA; LPA(a-21:0/0:0); NAD; NADH; PA(a-21:0/17:0); Phosphate; TG(a-21:0/17:0/i-20:0); Water

## References
PMID 8944226